Path2Models BMID000000141365: Thiamine metabolism
Organism: Marinomonas posidonica (strain CECT 7376 / NCIMB 14433 / IVIA-Po-181)
11 reactions and 12 genes.
The model assigns no subsystems; reactions are grouped by the KEGG pathway of their KEGG reaction, so a group may be only a fragment of its pathway. Arrows are two-way because the pipeline did not curate directions.

1. L-cysteine:[ThiI] sulfurtransferase, EC 2.8.1.7
   L-cysteine zwitterion + [Enzyme]-cysteine <=> L-alanine zwitterion + [Enzyme]-S-sulfanylcysteine  (intracellular)
   Genes: Mar181_2450 or Mar181_2454 or Mar181_3521

2. R07461
   [Enzyme]-S-sulfanylcysteine + C15813 <=> C15814  (intracellular)
   Genes: Mar181_2967

3. ATP:4-amino-2-methyl-5-phosphomethylpyrimidine phosphotransferase, EC 2.7.4.7
   2-Methyl-4-amino-5-hydroxymethylpyrimidine diphosphate + ADP <=> ATP + 4-amino-2-methyl-5-phosphonatomethylpyrimidine(2-)  (intracellular)
   Genes: Mar181_1952 or MetaCyc_GI6N_2023_MONOMER

4. ATP:4-amino-5-hydroxymethyl-2-methylpyrimidine 5-phosphotransferase, EC 2.7.1.49
   H(+) + ADP + 4-amino-2-methyl-5-phosphonatomethylpyrimidine(2-) <=> ATP + 4-amino-5-hydroxymethyl-2-methylpyrimidine  (intracellular)
   Genes: Mar181_1952

5. R03472
   4-amino-5-hydroxymethyl-2-methylpyrimidine <=> 5-amino-1-(5-phosphonato-D-ribosyl)imidazol-3-ium  (intracellular)
   Genes: Mar181_1953

6. 2-methyl-4-amino-5-hydroxymethylpyrimidine-diphosphate:4-methyl-5-(2-phosphoethyl)-thiazole 2-methyl-4-aminopyridine-5-methenyltransferase, EC 2.5.1.3
   H(+) + 2-Methyl-4-amino-5-hydroxymethylpyrimidine diphosphate + 4-methyl-5-(2-phosphonatooxyethyl)thiazole(2-) <=> diphosphate(3-) + thiamine(1+) monophosphate(2-)  (intracellular)
   Genes: Mar181_1952 or MetaCyc_GI6N_2023_MONOMER

7. ATP:thiamin-phosphate phosphotransferase, EC 2.7.4.16
   ATP + thiamine(1+) monophosphate(2-) <=> ADP + Thiamine diphosphate  (intracellular)
   Genes: Mar181_0272 or MetaCyc_GI6N_272_MONOMER

8. Thiamin diphosphate phosphohydrolase, EC 3.6.1.15
   H2O + Thiamine diphosphate <=> H(+) + thiamine(1+) monophosphate(2-) + phosphate  (intracellular)
   Genes: Mar181_0272

9. 1-Deoxy-D-xylulose-5-phosphate pyruvate-lyase (carboxylating), EC 2.2.1.7
   H(+) + pyruvate + D-glyceraldehyde 3-phosphate <=> CO(2) + 1-deoxy-D-xylulose 5-phosphate(2-)  (intracellular)
   Genes: Mar181_2708 or MetaCyc_GI6N_1060_MONOMER or MetaCyc_GI6N_2795_MONOMER

10. 2-(2-carboxy-4-methylthiazol-5-yl)ethyl phosphate isomerase, EC 5.3.99.10
   2-(2-carboxy-4-methylthiazol-5-yl)ethyl phosphate <=> (R,Z)- 2-(2-carboxy-4-methylthiazol-5(2H)-ylidene)ethyl phosphate  (intracellular)

11. ATP:4-methyl-5-(2-hydroxyethyl)-thiazole 2-phosphotransferase, EC 2.7.1.50
   H(+) + ADP + 4-methyl-5-(2-phosphonatooxyethyl)thiazole(2-) <=> ATP + 5-(2-hydroxyethyl)-4-methylthiazole  (intracellular)

Genes: Mar181_0272, MetaCyc_GI6N_272_MONOMER, Mar181_2967, Mar181_2450, Mar181_2454, Mar181_3521, Mar181_1953, Mar181_1952, MetaCyc_GI6N_2023_MONOMER, Mar181_2708, MetaCyc_GI6N_1060_MONOMER, MetaCyc_GI6N_2795_MONOMER